A KEGG organism pathway
Organism: Mycetocola spongiae (Prokaryotes > Bacteria > Actinomycetota > Mycetocola) (part 2 of 2)
Projected from a reference pathway through KEGG orthologs, so not all of it need apply to this organism.

Further reactions
  Succinate semialdehyde <=> Succinate. Succinate semialdehyde + NAD+ + H2O <=> Succinate + NADH + H+ (R00713, EC 1.2.1.16). Catalysed by succinate-semialdehyde dehydrogenase / glutarate-semialdehyde dehydrogenase: KXZ72_07980.
  Succinate semialdehyde <=> Succinate. Succinate semialdehyde + NADP+ + H2O <=> Succinate + NADPH + H+ (R00714, EC 1.2.1.16, 1.2.1.79). Catalysed by succinate-semialdehyde dehydrogenase / glutarate-semialdehyde dehydrogenase: KXZ72_07980.
  (S)-3-Hydroxybutanoyl-CoA <=> Acetoacetyl-CoA. (S)-3-Hydroxybutanoyl-CoA + NADP+ <=> Acetoacetyl-CoA + NADPH + H+ (R01976, EC 1.1.1.157). Catalysed by 3-hydroxybutyryl-CoA dehydrogenase: KXZ72_05150, KXZ72_08410, KXZ72_09165.
  Oxaloacetate <=> Phosphoenolpyruvate. GTP + Oxaloacetate <=> GDP + Phosphoenolpyruvate + CO2 (R00431, EC 4.1.1.32). Catalysed by phosphoenolpyruvate carboxykinase (GTP): KXZ72_07245.
  Oxaloacetate <=> Phosphoenolpyruvate. ITP + Oxaloacetate <=> IDP + Phosphoenolpyruvate + CO2 (R00726, EC 4.1.1.32). Catalysed by phosphoenolpyruvate carboxykinase (GTP): KXZ72_07245.
  L-Glutamate <=> L-Glutamine. 2 L-Glutamate + NADP+ <=> L-Glutamine + 2-Oxoglutarate + NADPH + H+ (R00114, EC 1.4.1.13). Catalysed by glutamate synthase (NADPH) large chain: gltB; glutamate synthase (NADPH) small chain: KXZ72_02705.
  2-Oxoglutarate <=> Succinyl-CoA. 2-Oxoglutarate + CoA + NAD+ <=> Succinyl-CoA + CO2 + NADH + H+ (R08549, EC 1.2.1.105). Catalysed by dihydrolipoyl dehydrogenase: lpdA; multifunctional 2-oxoglutarate metabolism enzyme: KXZ72_06365.
  L-Glutamate <=> 4-Aminobutanoate. L-Glutamate <=> 4-Aminobutanoate + CO2 (R00261, EC 4.1.1.15). Catalysed by glutamate decarboxylase: KXZ72_01825.
  4-Aminobutanoate <=> Succinate semialdehyde. 4-Aminobutanoate + 2-Oxoglutarate <=> Succinate semialdehyde + L-Glutamate (R01648, EC 2.6.1.19). Catalysed by 4-aminobutyrate aminotransferase / (S)-3-amino-2-methylpropionate transaminase / 5-aminovalerate transaminase: gabT.
  L-Glutamate <=> L-Glutamyl-tRNA(Glu). tRNA(Glu) + L-Glutamate + ATP <=> L-Glutamyl-tRNA(Glu) + Diphosphate + AMP (R05578, EC 6.1.1.17). Catalysed by glutamyl-tRNA synthetase: gltX (KXZ72_14570).
  L-Glutamyl-tRNA(Glu) <=> (S)-4-Amino-5-oxopentanoate. L-Glutamyl-tRNA(Glu) + NADPH + H+ <=> (S)-4-Amino-5-oxopentanoate + tRNA(Glu) + NADP+ (R04109, EC 1.2.1.70). Catalysed by glutamyl-tRNA reductase: KXZ72_01390.
  (S)-4-Amino-5-oxopentanoate <=> 5-Aminolevulinate. 5-Aminolevulinate <=> (S)-4-Amino-5-oxopentanoate (R02272, EC 5.4.3.8). Catalysed by glutamate-1-semialdehyde 2,1-aminomutase: hemL (KXZ72_01430).
  5-Aminolevulinate <=> Porphobilinogen. 2 5-Aminolevulinate <=> Porphobilinogen + 2 H2O (R00036, EC 4.2.1.24). Catalysed by porphobilinogen synthase: hemB (KXZ72_01425).
  Porphobilinogen <=> Hydroxymethylbilane. 4 Porphobilinogen + H2O <=> Hydroxymethylbilane + 4 Ammonia (R00084, EC 2.5.1.61). Catalysed by hydroxymethylbilane synthase: hemC (KXZ72_01415).
  Isocitrate <=> Glyoxylate. Isocitrate <=> Succinate + Glyoxylate (R00479, EC 4.1.3.1). Catalysed by isocitrate/methylisocitrate lyase: aceA.
  3-Phospho-D-glycerate <=> 3-Phosphonooxypyruvate. 3-Phospho-D-glycerate + NAD+ <=> 3-Phosphonooxypyruvate + NADH + H+ (R01513, EC 1.1.1.95). Catalysed by D-3-phosphoglycerate dehydrogenase / 2-oxoglutarate reductase: KXZ72_13070, serA (KXZ72_14530).
  D-Fructose 6-phosphate <=> D-Fructose 1,6-bisphosphate. Diphosphate + D-Fructose 6-phosphate <=> Orthophosphate + D-Fructose 1,6-bisphosphate (R00764, EC 2.7.1.90). Catalysed by ATP-dependent phosphofructokinase / diphosphate-dependent phosphofructokinase: KXZ72_05340.
  D-Ribose 5-phosphate <=> 5-Phospho-alpha-D-ribose 1-diphosphate. ATP + D-Ribose 5-phosphate <=> AMP + 5-Phospho-alpha-D-ribose 1-diphosphate (R01049, EC 2.7.6.1). Catalysed by ribose-phosphate pyrophosphokinase: KXZ72_13490.
  L-Serine <=> O-Acetyl-L-serine. L-Serine + Acetyl-CoA <=> O-Acetyl-L-serine + CoA (R00586, EC 2.3.1.30). Catalysed by serine O-acetyltransferase: cysE (KXZ72_05675).
  Hydrogen sulfide + O-Acetyl-L-serine <=> Acetate + L-Cysteine. O-Acetyl-L-serine + Hydrogen sulfide <=> L-Cysteine + Acetate (R00897, EC 2.5.1.47). Catalysed by cysteine synthase: cysK (KXZ72_05670), KXZ72_09215.
  L-Serine <=> 5,10-Methylenetetrahydromethanopterin. L-Serine + 5,6,7,8-Tetrahydromethanopterin <=> 5,10-Methylenetetrahydromethanopterin + Glycine + H2O (R09099, EC 2.1.2.1). Catalysed by glycine hydroxymethyltransferase: KXZ72_12315.
  2-Phospho-D-glycerate <=> 3-Phospho-D-glycerate (R01518, EC 5.4.2.11). Catalysed by 2,3-bisphosphoglycerate-dependent phosphoglycerate mutase: KXZ72_12550.
  alpha-D-Glucose 6-phosphate <=> beta-D-Fructose 6-phosphate (R02740, EC 5.3.1.9). Catalysed by glucose-6-phosphate isomerase: KXZ72_03260.
  Phenol <=> Catechol. Phenol + Oxygen + NADPH + H+ <=> Catechol + NADP+ + H2O (R00815, EC 1.14.13.7). Catalysed by phenol 2-monooxygenase (NADPH): KXZ72_04285.
  2,3-Dihydroxytoluene <=> 2-Hydroxy-6-keto-2,4-heptadienoate. 2,3-Dihydroxytoluene + Oxygen <=> 2-Hydroxy-6-keto-2,4-heptadienoate (R04089, EC 1.13.11.2). Catalysed by catechol 2,3-dioxygenase: KXZ72_07830.
  3-Cresol <=> 2,3-Dihydroxytoluene. 3-Cresol + Oxygen + NADPH + H+ <=> 2,3-Dihydroxytoluene + NADP+ + H2O (R03566, EC 1.14.13.7). Catalysed by phenol 2-monooxygenase (NADPH): KXZ72_04285.
  D-Gluconic acid <=> 6-Phospho-D-gluconate. ATP + D-Gluconic acid <=> ADP + 6-Phospho-D-gluconate (R01737, EC 2.7.1.12). Catalysed by gluconokinase: KXZ72_08115.
  L-Aspartate 4-semialdehyde <=> (2S,4S)-4-Hydroxy-2,3,4,5-tetrahydrodipicolinate. L-Aspartate 4-semialdehyde + Pyruvate <=> (2S,4S)-4-Hydroxy-2,3,4,5-tetrahydrodipicolinate + H2O (R10147, EC 4.3.3.7). Catalysed by 4-hydroxy-tetrahydrodipicolinate synthase: dapA (KXZ72_05015), KXZ72_10430, KXZ72_14005.
  2-Oxohept-3-enedioate <=> 2,4-Dihydroxyhept-2-enedioate. 2-Oxohept-3-enedioate + H2O <=> 2,4-Dihydroxyhept-2-enedioate (R04132, EC 4.2.1.-). Catalysed by 2-oxo-hept-3-ene-1,7-dioate hydratase: hpaH (KXZ72_12220).
  3-Oxopimeloyl-CoA <=> Glutaryl-CoA. 3-Oxopimeloyl-CoA + CoA <=> Glutaryl-CoA + Acetyl-CoA (R05586, EC 2.3.1.16). Catalysed by acetyl-CoA acyltransferase: KXZ72_02180.
  Ammonia <=> L-Glutamine. ATP + L-Glutamate + Ammonia <=> ADP + Orthophosphate + L-Glutamine (R00253, EC 6.3.1.2). Catalysed by glutamine synthetase: KXZ72_01990, glnA (KXZ72_02015), KXZ72_05320.
  Acrylic acid <=> Acrylamide. Acrylic acid + Ammonia <=> Acrylamide + H2O (R05551, EC 3.5.1.4). Catalysed by amidase: KXZ72_05555, KXZ72_06225.
  O-Succinyl-L-homoserine + Hydrogen sulfide <=> L-Homocysteine + Succinate (R01288, EC 2.5.1.48). Catalysed by cystathionine gamma-synthase: KXZ72_07645.
  Thiosulfate <=> Sulfite. Thiosulfate + Cyanide ion <=> Sulfite + Thiocyanate (R01931, EC 2.8.1.1). Catalysed by thiosulfate/3-mercaptopyruvate sulfurtransferase: KXZ72_02240, KXZ72_13375.
  D-Glucose 1-phosphate <=> UDP-glucose. UTP + D-Glucose 1-phosphate <=> Diphosphate + UDP-glucose (R00289, EC 2.7.7.9). Catalysed by UTP--glucose-1-phosphate uridylyltransferase: galU (KXZ72_13035).
  UDP-glucose <=> UDP-glucuronate. UDP-glucose + H2O + 2 NAD+ <=> UDP-glucuronate + 2 NADH + 2 H+ (R00286, EC 1.1.1.22). Catalysed by UDPglucose 6-dehydrogenase: KXZ72_07470.
  O-Phospho-L-serine <=> L-Serine. O-Phospho-L-serine + H2O <=> L-Serine + Orthophosphate (R00582, EC 3.1.3.3). Catalysed by phosphoserine phosphatase: serB (KXZ72_03110).
  Ethanol <=> Acetaldehyde. Ethanol + NADP+ <=> Acetaldehyde + NADPH + H+ (R00746, EC 1.1.1.2). Catalysed by alcohol dehydrogenase (NADP+): KXZ72_08505.
  Ethanol <=> Acetaldehyde. Ethanol + NAD+ <=> Acetaldehyde + NADH + H+ (R00754, EC 1.1.1.1). Catalysed by alcohol dehydrogenase, propanol-preferring: adhP (KXZ72_01285), KXZ72_05995.
  D-Fructose 1-phosphate <=> Glycerone phosphate. D-Fructose 1-phosphate <=> Glycerone phosphate + D-Glyceraldehyde (R02568, EC 4.1.2.13). Catalysed by fructose-bisphosphate aldolase, class II: fbaA.
  alpha-D-Glucose <=> beta-D-Glucose (R01602, EC 5.1.3.3). Catalysed by aldose 1-epimerase: KXZ72_12335.
  beta-D-Glucose <=> beta-D-Glucose 6-phosphate. ATP + beta-D-Glucose <=> ADP + beta-D-Glucose 6-phosphate (R01600, EC 2.7.1.2). Catalysed by glucokinase: KXZ72_03740, KXZ72_06375, KXZ72_08495, KXZ72_08590.
  beta-D-Glucose <=> beta-D-Glucose 6-phosphate. Polyphosphate + beta-D-Glucose <=> Polyphosphate + beta-D-Glucose 6-phosphate (R02187, EC 2.7.1.63). Catalysed by polyphosphate glucokinase: KXZ72_01975.
  alpha-D-Glucose <=> alpha-D-Glucose 6-phosphate. ATP + alpha-D-Glucose <=> ADP + alpha-D-Glucose 6-phosphate (R01786, EC 2.7.1.2). Catalysed by glucokinase: KXZ72_03740, KXZ72_06375, KXZ72_08495, KXZ72_08590.
  alpha-D-Glucose <=> alpha-D-Glucose 6-phosphate. Polyphosphate + alpha-D-Glucose <=> Polyphosphate + alpha-D-Glucose 6-phosphate (R02189, EC 2.7.1.63). Catalysed by polyphosphate glucokinase: KXZ72_01975.
  D-Glucose 1-phosphate <=> alpha-D-Glucose 6-phosphate (R00959, EC 5.4.2.2). Catalysed by phosphoglucomutase: pgm (KXZ72_08975).
  D-Glucuronate <=> D-Fructuronate (R01482, EC 5.3.1.12). Catalysed by glucuronate isomerase: uxaC.
  L-Homoserine <=> O-Phospho-L-homoserine. ATP + L-Homoserine <=> ADP + O-Phospho-L-homoserine (R01771, EC 2.7.1.39). Catalysed by homoserine kinase: thrB (KXZ72_05700).
  O-Phospho-L-homoserine <=> L-Threonine. O-Phospho-L-homoserine + H2O <=> L-Threonine + Orthophosphate (R01466, EC 4.2.3.1). Catalysed by threonine synthase: thrC (KXZ72_05705).
  L-Threonine <=> Glycine. L-Threonine <=> Glycine + Acetaldehyde (R00751, EC 4.1.2.48). Catalysed by threonine aldolase: KXZ72_10280.
  L-Homoserine <=> L-Aspartate 4-semialdehyde. L-Homoserine + NAD+ <=> L-Aspartate 4-semialdehyde + NADH + H+ (R01773, EC 1.1.1.3). Catalysed by homoserine dehydrogenase: KXZ72_05710.
  L-Homoserine <=> L-Aspartate 4-semialdehyde. L-Homoserine + NADP+ <=> L-Aspartate 4-semialdehyde + NADPH + H+ (R01775, EC 1.1.1.3). Catalysed by homoserine dehydrogenase: KXZ72_05710.
  L-Homoserine <=> O-Succinyl-L-homoserine. Succinyl-CoA + L-Homoserine <=> CoA + O-Succinyl-L-homoserine (R01777, EC 2.3.1.46). Catalysed by homoserine O-acetyltransferase/O-succinyltransferase: KXZ72_06275.
  (S)-Lactate <=> Pyruvate. (S)-Lactate + NAD+ <=> Pyruvate + NADH + H+ (R00703, EC 1.1.1.27). Catalysed by L-lactate dehydrogenase: KXZ72_09245.
  D-Mannonate <=> D-Fructuronate. D-Mannonate + NAD+ <=> D-Fructuronate + NADH + H+ (R02454, EC 1.1.1.57). Catalysed by fructuronate reductase: KXZ72_13610.
  N-Succinyl-LL-2,6-diaminoheptanedioate <=> LL-2,6-Diaminoheptanedioate. N-Succinyl-LL-2,6-diaminoheptanedioate + H2O <=> Succinate + LL-2,6-Diaminoheptanedioate (R02734, EC 3.5.1.18). Catalysed by succinyl-diaminopimelate desuccinylase: dapE (KXZ72_14055).
  LL-2,6-Diaminoheptanedioate <=> meso-2,6-Diaminoheptanedioate (R02735, EC 5.1.1.7). Catalysed by diaminopimelate epimerase: dapF (KXZ72_04815).
  meso-2,6-Diaminoheptanedioate <=> L-Lysine. meso-2,6-Diaminoheptanedioate <=> L-Lysine + CO2 (R00451, EC 4.1.1.20). Catalysed by diaminopimelate decarboxylase: lysA (KXZ72_05715).
  D-Allose 6-phosphate <=> D-Allulose 6-phosphate (R09030, EC 5.3.1.6). Catalysed by ribose 5-phosphate isomerase B: KXZ72_00975, KXZ72_07170, KXZ72_09170.
  7-Methyl-3-oxo-6-octenoyl-CoA <=> 5-Methylhex-4-enoyl-CoA + Acetyl-CoA. 7-Methyl-3-oxo-6-octenoyl-CoA + CoA <=> 5-Methylhex-4-enoyl-CoA + Acetyl-CoA (R08091, EC 2.3.1.16). Catalysed by acetyl-CoA acyltransferase: KXZ72_02180.
  5-Methyl-3-oxo-4-hexenoyl-CoA <=> 3-Methylcrotonyl-CoA. 5-Methyl-3-oxo-4-hexenoyl-CoA + CoA <=> 3-Methylcrotonyl-CoA + Acetyl-CoA (R08095, EC 2.3.1.16). Catalysed by acetyl-CoA acyltransferase: KXZ72_02180.
  O-Phospho-L-serine <=> 3-Phosphonooxypyruvate. O-Phospho-L-serine + 2-Oxoglutarate <=> 3-Phosphonooxypyruvate + L-Glutamate (R04173, EC 2.6.1.52). Catalysed by phosphoserine aminotransferase: serC (KXZ72_12700).
  2,3,4,5-Tetrahydrodipicolinate <=> (2S,4S)-4-Hydroxy-2,3,4,5-tetrahydrodipicolinate. 2,3,4,5-Tetrahydrodipicolinate + NAD+ + H2O <=> (2S,4S)-4-Hydroxy-2,3,4,5-tetrahydrodipicolinate + NADH + H+ (R04198, EC 1.17.1.8). Catalysed by 4-hydroxy-tetrahydrodipicolinate reductase: dapB (KXZ72_05065).
  2,3,4,5-Tetrahydrodipicolinate <=> (2S,4S)-4-Hydroxy-2,3,4,5-tetrahydrodipicolinate. 2,3,4,5-Tetrahydrodipicolinate + NADP+ + H2O <=> (2S,4S)-4-Hydroxy-2,3,4,5-tetrahydrodipicolinate + NADPH + H+ (R04199, EC 1.17.1.8). Catalysed by 4-hydroxy-tetrahydrodipicolinate reductase: dapB.
  2,3,4,5-Tetrahydrodipicolinate <=> N-Succinyl-2-L-amino-6-oxoheptanedioate. Succinyl-CoA + 2,3,4,5-Tetrahydrodipicolinate + H2O <=> CoA + N-Succinyl-2-L-amino-6-oxoheptanedioate (R04365, EC 2.3.1.117). Catalysed by 2,3,4,5-tetrahydropyridine-2,6-dicarboxylate N-succinyltransferase: dapD (KXZ72_14050).
  N-Succinyl-LL-2,6-diaminoheptanedioate <=> N-Succinyl-2-L-amino-6-oxoheptanedioate. N-Succinyl-LL-2,6-diaminoheptanedioate + 2-Oxoglutarate <=> N-Succinyl-2-L-amino-6-oxoheptanedioate + L-Glutamate (R04475, EC 2.6.1.17). Catalysed by acetylornithine/N-succinyldiaminopimelate aminotransferase: KXZ72_06180; N-succinyldiaminopimelate aminotransferase: KXZ72_14265.
  3-Sulfocatechol <=> 2-Hydroxymuconate. 3-Sulfocatechol + Oxygen + H2O <=> 2-Hydroxymuconate + Sulfite (R07795, EC 1.13.11.2). Catalysed by catechol 2,3-dioxygenase: KXZ72_07830.
  Chloroacetaldehyde <=> Chloroacetic acid. Chloroacetaldehyde + NAD+ + H2O <=> Chloroacetic acid + NADH + H+ (R05286, EC 1.2.1.3). Catalysed by aldehyde dehydrogenase (NAD+): KXZ72_13655.
  Chloroacetic acid <=> Glycolate. Chloroacetic acid + H2O <=> Glycolate + Hydrochloric acid (R05287, EC 3.8.1.3). Catalysed by haloacetate dehalogenase: KXZ72_08740.
  trans-3-Chloro-2-propene-1-ol <=> trans-3-Chloroallyl aldehyde. trans-3-Chloro-2-propene-1-ol + NAD+ <=> trans-3-Chloroallyl aldehyde + NADH + H+ (R05233, EC 1.1.1.1). Catalysed by alcohol dehydrogenase, propanol-preferring: adhP, KXZ72_05995.
  trans-3-Chloroallyl aldehyde <=> trans-3-Chloroacrylic acid. trans-3-Chloroallyl aldehyde + H2O <=> trans-3-Chloroacrylic acid + 2 H+ (R05237, EC 1.2.1.3). Catalysed by aldehyde dehydrogenase (NAD+): KXZ72_13655.
  cis-3-Chloro-2-propene-1-ol <=> cis-3-Chloroallyl aldehyde. cis-3-Chloro-2-propene-1-ol + NAD+ <=> cis-3-Chloroallyl aldehyde + NADH + H+ (R05234, EC 1.1.1.1). Catalysed by alcohol dehydrogenase, propanol-preferring: adhP, KXZ72_05995.
  cis-3-Chloroallyl aldehyde <=> cis-3-Chloroacrylic acid. cis-3-Chloroallyl aldehyde + H2O <=> cis-3-Chloroacrylic acid + 2 H+ (R05238, EC 1.2.1.3). Catalysed by aldehyde dehydrogenase (NAD+): KXZ72_13655.
  3-Vinylcatechol <=> 2-Hydroxy-6-oxoocta-2,4,7-trienoate. 3-Vinylcatechol + Oxygen <=> 2-Hydroxy-6-oxoocta-2,4,7-trienoate (R05404, EC 1.13.11.2). Catalysed by catechol 2,3-dioxygenase: KXZ72_07830.
  Benzoylacetyl-CoA <=> Benzoyl-CoA. Benzoylacetyl-CoA + CoA <=> Benzoyl-CoA + Acetyl-CoA (R05506, EC 2.3.1.16). Catalysed by acetyl-CoA acyltransferase: KXZ72_02180.
  Phenylpropanoate <=> cis-3-(Carboxy-ethyl)-3,5-cyclo-hexadiene-1,2-diol. Phenylpropanoate + Oxygen + NADH + H+ <=> cis-3-(Carboxy-ethyl)-3,5-cyclo-hexadiene-1,2-diol + NAD+ (R06782, EC 1.14.12.19). Catalysed by 3-phenylpropionate/trans-cinnamate dioxygenase ferredoxin component: KXZ72_03225.
  4-Chlorocatechol <=> 5-Chloro-2-hydroxymuconic semialdehyde. 4-Chlorocatechol + Oxygen <=> 5-Chloro-2-hydroxymuconic semialdehyde (R05406, EC 1.13.11.2). Catalysed by catechol 2,3-dioxygenase: KXZ72_07830.
  D-Mannonate <=> 2-Dehydro-3-deoxy-D-gluconate. D-Mannonate <=> 2-Dehydro-3-deoxy-D-gluconate + H2O (R05606, EC 4.2.1.8). Catalysed by mannonate dehydratase: KXZ72_13615.
  Trimethylamine N-oxide <=> Trimethylamine. Trimethylamine + NADPH + H+ + Oxygen <=> Trimethylamine N-oxide + NADP+ + H2O (R05623, EC 1.14.13.148). Catalysed by trimethylamine monooxygenase: KXZ72_13180.
  1-Hydroxymethylnaphthalene <=> 1-Naphthaldehyde. 1-Hydroxymethylnaphthalene + NAD+ <=> 1-Naphthaldehyde + NADH + H+ (R06917, EC 1.1.1.1). Catalysed by alcohol dehydrogenase, propanol-preferring: adhP, KXZ72_05995.
  (2-Naphthyl)methanol <=> 2-Naphthaldehyde. (2-Naphthyl)methanol + NAD+ <=> 2-Naphthaldehyde + NADH + H+ (R06927, EC 1.1.1.1). Catalysed by alcohol dehydrogenase, propanol-preferring: adhP, KXZ72_05995.
  2-Phenylacetamide <=> Phenylacetic acid. 2-Phenylacetamide + H2O <=> Phenylacetic acid + Ammonia (R02540, EC 3.5.1.4). Catalysed by amidase: KXZ72_05555, KXZ72_06225.
  Benzamide <=> Benzoate. Benzamide + H2O <=> Benzoate + Ammonia (R05590, EC 3.5.1.4). Catalysed by amidase: KXZ72_05555, KXZ72_06225.
  Links (R)-(+)-Citronellal and Citronellate. (R)-(+)-Citronellal + NAD+ + H2O <=> Citronellate + NADH + H+ (R08087, EC 1.2.1.-). Catalysed by citronellol/citronellal dehydrogenase: KXZ72_09230.
  Links (S)-(-)-Citronellal and Citronellate. (S)-(-)-Citronellal + NAD+ + H2O <=> Citronellate + NADH + H+ (R08096, EC 1.2.1.-). Catalysed by citronellol/citronellal dehydrogenase: KXZ72_09230.
  L-Fucose <=> L-Fucono-1,5-lactone. L-Fucose + NAD+ <=> L-Fucono-1,5-lactone + NADH + H+ (R08926, EC 1.1.1.122). Catalysed by D-threo-aldose 1-dehydrogenase: KXZ72_11930.
  Links beta-Citronellol and (R)-(+)-Citronellal. beta-Citronellol + NAD+ <=> (R)-(+)-Citronellal + NADH + H+ (R10125, EC 1.1.1.-). Catalysed by citronellol/citronellal dehydrogenase: KXZ72_09230.
  Links (-)-Citronellol and (S)-(-)-Citronellal. (-)-Citronellol + NAD+ <=> (S)-(-)-Citronellal + NADH + H+ (R10126, EC 1.1.1.-). Catalysed by citronellol/citronellal dehydrogenase: KXZ72_09230.
  Methanesulfonic acid <=> Sulfite. Methanesulfonic acid + Reduced FMN + Oxygen <=> FMN + Sulfite + H2O + Formaldehyde (R10206, EC 1.14.14.34, 1.14.14.5). Catalysed by FMN reductase: KXZ72_05155.
  3,24-Dioxocholest-4-en-26-oyl-CoA <=> 3-Oxochol-4-en-24-oyl-CoA. 3,24-Dioxocholest-4-en-26-oyl-CoA + CoA <=> 3-Oxochol-4-en-24-oyl-CoA + Propanoyl-CoA (R13467, EC 2.3.1.16). Catalysed by acetyl-CoA acyltransferase: KXZ72_02180.
  3,22-Dioxochol-4-en-24-oyl-CoA <=> 3-Oxopregnene-20-carboxyl-CoA. 3,22-Dioxochol-4-en-24-oyl-CoA + CoA <=> 3-Oxopregnene-20-carboxyl-CoA + Acetyl-CoA (R13471, EC 2.3.1.16). Catalysed by acetyl-CoA acyltransferase: KXZ72_02180.
  3-[(3aS,4S,5R,7aS)-5-Hydroxy-7a-methyl-1-oxooctahydro-1H-inden-4-yl]-3-oxopropanoyl-CoA <=> (3aS,4S,5R,7aS)-5-Hydroxy-7a-methyl-1-oxooctahydro-1H-indene-4-carboxyl-CoA + Acetyl-CoA. 3-[(3aS,4S,5R,7aS)-5-Hydroxy-7a-methyl-1-oxooctahydro-1H-inden-4-yl]-3-oxopropanoyl-CoA + CoA <=> (3aS,4S,5R,7aS)-5-Hydroxy-7a-methyl-1-oxooctahydro-1H-indene-4-carboxyl-CoA + Acetyl-CoA (R13479, EC 2.3.1.16). Catalysed by acetyl-CoA acyltransferase: KXZ72_02180.
  9-Carboxy-6-methyl-3,7-dioxononanoyl-CoA <=> 7-Carboxy-4-methyl-5-oxoheptanoyl-CoA. 9-Carboxy-6-methyl-3,7-dioxononanoyl-CoA + CoA <=> 7-Carboxy-4-methyl-5-oxoheptanoyl-CoA + Acetyl-CoA (R13483, EC 2.3.1.16). Catalysed by acetyl-CoA acyltransferase: KXZ72_02180.

Other genes on the map
  sfnG (KXZ72_07825): dimethyl sulfone monooxygenase SfnG [K17228; EC 1.14.14.35]

The pathway described above: Microbial metabolism in diverse environments - Mycetocola spongiae
KEGG pathway mspo01120

Modules complete in this genome
  Formaldehyde assimilation, ribulose monophosphate pathway (M00345)
  Pentose phosphate pathway (Pentose phosphate cycle) (M00004)
  Pentose phosphate pathway, oxidative phase, glucose-6P => ribulose-5P (M00006)
  Pentose phosphate pathway, non-oxidative phase, fructose-6P => ribose-5P (M00007)
  Phosphate acetyltransferase-acetate kinase pathway, acetyl-CoA => acetate (M00579)

Related pathways
  Glycolysis / Gluconeogenesis; Citrate cycle (TCA cycle); Pentose phosphate pathway; Fructose and mannose metabolism; Ascorbate and aldarate metabolism; Purine metabolism; Glycine, serine and threonine metabolism; Lysine biosynthesis; Lysine degradation; Tyrosine metabolism; Phenylalanine metabolism; Chlorocyclohexane and chlorobenzene degradation; Benzoate degradation; Inositol phosphate metabolism; Pyruvate metabolism; Xylene degradation; Toluene degradation; Chloroalkane and chloroalkene degradation; Naphthalene degradation; Aminobenzoate degradation; Glyoxylate and dicarboxylate metabolism; Styrene degradation; Methane metabolism; Carbon fixation by Calvin cycle; Other carbon fixation pathways; Vitamin B6 metabolism; Nicotinate and nicotinamide metabolism; Pinene, camphor and geraniol degradation; Nitrogen metabolism; Sulfur metabolism
